One subsystem of Path2Models BMID000000141626, a genome-scale metabolic model of Halopiger xanaduensis (strain DSM 18323 / JCM 14033 / SH-6): 8 reactions and 18 genes.
The model assigns no subsystems; reactions are grouped by the KEGG pathway of their KEGG reaction, so a group may be only a fragment of its pathway. Arrows are two-way because the pipeline did not curate directions.

- H2O + citraconate(2-) <-> D-erythro-3-methylmalate(2-) in the intracellular. R03898 (EC 4.2.1.35), encoded by leuC [Halxa_2396] or leuD [Halxa_2397]. KEGG R03898.
- NADH(2-) + CO(2) + 2-oxobutanoate <-> D-erythro-3-methylmalate(2-) + NAD(+) in the intracellular. (2R,3S)-3-methylmalate:NAD+ oxidoreductase (EC 1.1.1.85, 1.1.1.n5), encoded by HALXA_RS08410 [Halxa_2400]. KEGG R00994.
- H2O + citraconate(2-) <-> D-citramalate(2-) in the intracellular. (R)-2-Methylmalate hydro-lyase (EC 4.2.1.35), encoded by leuC [Halxa_2396] or leuD [Halxa_2397]. KEGG R03896.
- H(+) + 2 pyruvate <-> CO(2) + 2-acetyllactate in the intracellular. pyruvate:pyruvate acetaldehydetransferase (decarboxylating) (EC 2.2.1.6, 4.1.3.18), encoded by HALXA_RS18210 [Halxa_0395] or ilvB [Halxa_2392] or ilvN [Halxa_2393] or MetaCyc_GIXL_1745_MONOMER or MetaCyc_GIXL_1744_MONOMER or MetaCyc_GIXL_3614_MONOMER or MetaCyc_GIXL_3775_MONOMER. KEGG R00006, R00226.
- L-glutamate <-> threo-3-methyl-L-aspartate(1-) in the intracellular. L-threo-3-Methylaspartate carboxy-aminomethylmutase (EC 5.4.99.1), encoded by glmS [Halxa_3155] or MetaCyc_GIXL_2514_MONOMER or MetaCyc_GIXL_2515_MONOMER. KEGG R00262.
- mesaconate + NH4(+) <-> threo-3-methyl-L-aspartate(1-) in the intracellular. L-threo-3-Methylaspartate ammonia-lyase (EC 4.3.1.2), encoded by HALXA_RS12105 [Halxa_3157] or MetaCyc_GIXL_2516_MONOMER. KEGG R03696.
- CoA + itaconate(2-) + ATP <-> itaconyl-CoA(5-) + ADP + phosphate in the intracellular. Itaconate:CoA ligase (ADP-forming) (EC 6.2.1.5), encoded by sucD [Halxa_0878] or sucC [Halxa_0879]. KEGG R02404.
- H2O + mesaconyl-C1-CoA <-> (2R,3S)-β-methylmalyl-CoA in the intracellular. R05076, encoded by MetaCyc_GIXL_2517_MONOMER. KEGG R05076.

Genes: leuC, leuD, HALXA_RS08410, HALXA_RS18210, ilvB, ilvN, MetaCyc_GIXL_1745_MONOMER, MetaCyc_GIXL_1744_MONOMER, MetaCyc_GIXL_3614_MONOMER, MetaCyc_GIXL_3775_MONOMER, glmS, MetaCyc_GIXL_2514_MONOMER, MetaCyc_GIXL_2515_MONOMER, HALXA_RS12105, MetaCyc_GIXL_2516_MONOMER, sucD, sucC, MetaCyc_GIXL_2517_MONOMER

Subsystem: C5-Branched dibasic acid metabolism